One subsystem of Automatically generated model for Zebrafish-Full-dko - Zebrafish-Full-dko (SimonLammmm/ad-pd-retinoid), a genome-scale metabolic model of an organism or community that the file does not name: 5 reactions.
The model file names no subsystems; reactions are grouped by the subsystem or pathway that their identifiers have in BiGG, VMH, KEGG or MetaCyc, so a group may be only a fragment of its pathway.

reaction | equation | compartment | EC | gene rule | PMID
malonyl-CoA carboxy-lyase (acetyl-CoA-forming) [cytosol] | H+ + Malonyl-CoA → CO2 + Acetyl-CoA | cytoplasm | 4.1.1.9 | - | -
malonyl-CoA carboxy-lyase (acetyl-CoA-forming) [mitochondria] | H+ + Malonyl-CoA → CO2 + Acetyl-CoA | mitochondrial matrix | 4.1.1.9 | - | -
1,2-diacyl-sn-glycerol acylhydrolase [extracellular] | H2O + Diacylglycerol → Monoacylglycerol + R total | extracellular space | 3.1.1.3 | - | -
Linoleoyl-CoA hydrolase [cytosol] | H2O [cytoplasm] + Lnlccoa c [membrane] → CoA [cytoplasm] + Linoleate [membrane] | several | 3.1.2.2 | - | -
Phosphatidylcholine:sterol O-acyltransferase [plasma membrane] | Phosphatidylcholine [extracellular space] + Chsterol c [extracellular space] → 1-Lysophosphatidylcholine [membrane] + cholesterol ester [extracellular space] | several | 2.3.1.43 | - | -

Subsystem: Fatty Acid Metabolism